Transport, Inner Membrane in an organism or community that the file does not name (part 1 of 3)
Subsystem of SRR9219936.asm1 (Gibbons-Lab/2021_microbiome_course_data), a genome-scale metabolic model of an organism or community that the file does not name. It holds 407 reactions and 337 genes.
The model file names no subsystems; reactions are grouped by the subsystem or pathway that their identifiers have in BiGG, VMH, KEGG or MetaCyc, so a group may be only a fragment of its pathway.

reaction | equation | compartment | EC | gene rule | PMID
1,2 diacylglycerol transport via flipping (periplasm to cytoplasm, n-C14:0) | 1,2-Diacyl-sn-glycerol (ditetradecanoyl, n-C14:0) [periplasm] → 1,2-Diacyl-sn-glycerol (ditetradecanoyl, n-C14:0) [cytosol] | several | - | - | -
1,2 diacylglycerol transport via flipping (periplasm to cytoplasm, n-C16:0) | 1,2-Diacyl-sn-glycerol (dihexadecanoyl, n-C16:0) [periplasm] → 1,2-Diacyl-sn-glycerol (dihexadecanoyl, n-C16:0) [cytosol] | several | - | - | -
1,2 diacylglycerol transport via flipping (periplasm to cytoplasm, n-C18:0) | 1,2-Diacyl-sn-glycerol (dioctadecanoyl, n-C18:0) [periplasm] → 1,2-Diacyl-sn-glycerol (dioctadecanoyl, n-C18:0) [cytosol] | several | - | - | -
1,2 diacylglycerol transport via flipping (periplasm to cytoplasm, n-C18:1) | 1,2-Diacyl-sn-glycerol (dioctadec-11-enoyl, n-C18:1) [periplasm] → 1,2-Diacyl-sn-glycerol (dioctadec-11-enoyl, n-C18:1) [cytosol] | several | - | - | -
(R)-Propane-1,2-diol facilitated transport (periplasm) | (R)-Propane-1,2-diol [periplasm] ⇌ (R)-Propane-1,2-diol [cytosol] | several | - | k141_6_76 | -
(S)-Propane-1,2-diol facilitated transport (periplasm) | (S)-Propane-1,2-diol [periplasm] ⇌ (S)-Propane-1,2-diol [cytosol] | several | - | k141_6_76 | -
1,4-alpha-D-glucan transport via ABC system (periplasm) | 1,4-alpha-D-glucan [periplasm] + ATP [cytosol] + H2O [cytosol] → 1,4-alpha-D-glucan [cytosol] + ADP [cytosol] + H+ [cytosol] + Phosphate [cytosol] | several | - | k141_1637_22 and k141_1637_23 and k141_1637_24 and k141_1637_26 | -
2,3-diaminopropionate transport in via proton symport | 2,3-diaminopropionate [periplasm] + H+ [periplasm] → 2,3-diaminopropionate [cytosol] + H+ [cytosol] | several | - | - | -
2 5 diketo D gluconate transport via proton symport  reversible  periplasm | 2,5-diketo-D-gluconate [periplasm] + H+ [periplasm] → 2,5-diketo-D-gluconate [cytosol] + H+ [cytosol] | several | - | - | -
2-Acyl-sn-glycero-3-phosphatidate (n-C12:0) transporter via facilitated diffusion (periplasm) | 2-dodecanoyl-sn-glycerol 3-phosphate [periplasm] → 2-dodecanoyl-sn-glycerol 3-phosphate [cytosol] | several | - | k141_1897_19 | -
2-Acyl-sn-glycero-3-phosphatidate (n-C14:1) transporter via facilitated diffusion (periplasm) | 2-tetradec-7-enoyl-sn-glycerol 3-phosphate [periplasm] → 2-tetradec-7-enoyl-sn-glycerol 3-phosphate [cytosol] | several | - | k141_1897_19 | -
2-Acyl-sn-glycero-3-phosphatidate (n-C16:1) transporter via facilitated diffusion (periplasm) | 2-hexadec-9-enoyl-sn-glycerol 3-phosphate [periplasm] → 2-hexadec-9-enoyl-sn-glycerol 3-phosphate [cytosol] | several | - | k141_1897_19 | -
2-Acyl-sn-glycero-3-phosphoethanolamine (n-C12:0) transporter via facilitated diffusion (periplasm) | 2-Acyl-sn-glycero-3-phosphoethanolamine (n-C12:0) [periplasm] → 2-Acyl-sn-glycero-3-phosphoethanolamine (n-C12:0) [cytosol] | several | - | k141_1897_19 | -
2-Acyl-sn-glycero-3-phosphoethanolamine (n-C14:0) transporter via facilitated diffusion (periplasm) | 2-Acyl-sn-glycero-3-phosphoethanolamine (n-C14:0) [periplasm] → 2-Acyl-sn-glycero-3-phosphoethanolamine (n-C14:0) [cytosol] | several | - | k141_1897_19 | -
2-Acyl-sn-glycero-3-phosphoethanolamine (n-C14:1) transporter via facilitated diffusion (periplasm) | 2-Acyl-sn-glycero-3-phosphoethanolamine (n-C14:1) [periplasm] → 2-Acyl-sn-glycero-3-phosphoethanolamine (n-C14:1) [cytosol] | several | - | k141_1897_19 | -
2-Acyl-sn-glycero-3-phosphoethanolamine (n-C16:0) transporter via facilitated diffusion (periplasm) | 2-Acyl-sn-glycero-3-phosphoethanolamine (n-C16:0) [periplasm] → 2-Acyl-sn-glycero-3-phosphoethanolamine (n-C16:0) [cytosol] | several | - | k141_1897_19 | -
2-Acyl-sn-glycero-3-phosphoethanolamine (n-C16:1) transporter via facilitated diffusion (periplasm) | 2-Acyl-sn-glycero-3-phosphoethanolamine (n-C16:1) [periplasm] → 2-Acyl-sn-glycero-3-phosphoethanolamine (n-C16:1) [cytosol] | several | - | k141_1897_19 | -
2-Acyl-sn-glycero-3-phosphoethanolamine (n-C18:0) transporter via facilitated diffusion (periplasm) | 2-Acyl-sn-glycero-3-phosphoethanolamine (n-C18:0) [periplasm] → 2-Acyl-sn-glycero-3-phosphoethanolamine (n-C18:0) [cytosol] | several | - | k141_1897_19 | -
2-Acyl-sn-glycero-3-phosphoethanolamine (n-C18:1) transporter via facilitated diffusion (periplasm) | 2-Acyl-sn-glycero-3-phosphoethanolamine (n-C18:1) [periplasm] → 2-Acyl-sn-glycero-3-phosphoethanolamine (n-C18:1) [cytosol] | several | - | k141_1897_19 | -
2-Acyl-sn-glycero-3-phosphoglycerol (n-C12:0) transporter via facilitated diffusion (periplasm) | 2-Acyl-sn-glycero-3-phosphoglycerol (n-C12:0) [periplasm] → 2-Acyl-sn-glycero-3-phosphoglycerol (n-C12:0) [cytosol] | several | - | k141_1897_19 | -
2-Acyl-sn-glycero-3-phosphoglycerol (n-C14:0) transporter via facilitated diffusion (periplasm) | 2-Acyl-sn-glycero-3-phosphoglycerol (n-C14:0) [periplasm] → 2-Acyl-sn-glycero-3-phosphoglycerol (n-C14:0) [cytosol] | several | - | k141_1897_19 | -
2-Acyl-sn-glycero-3-phosphoglycerol (n-C14:1) transporter via facilitated diffusion (periplasm) | 2-Acyl-sn-glycero-3-phosphoglycerol (n-C14:1) [periplasm] → 2-Acyl-sn-glycero-3-phosphoglycerol (n-C14:1) [cytosol] | several | - | k141_1897_19 | -
2-Acyl-sn-glycero-3-phosphoglycerol (n-C16:0) transporter via facilitated diffusion (periplasm) | 2-Acyl-sn-glycero-3-phosphoglycerol (n-C16:0) [periplasm] → 2-Acyl-sn-glycero-3-phosphoglycerol (n-C16:0) [cytosol] | several | - | k141_1897_19 | -
2-Acyl-sn-glycero-3-phosphoglycerol (n-C16:1) transporter via facilitated diffusion (periplasm) | 2-Acyl-sn-glycero-3-phosphoglycerol (n-C16:1) [periplasm] → 2-Acyl-sn-glycero-3-phosphoglycerol (n-C16:1) [cytosol] | several | - | k141_1897_19 | -
2-Acyl-sn-glycero-3-phosphoglycerol (n-C18:0) transporter via facilitated diffusion (periplasm) | 2-Acyl-sn-glycero-3-phosphoglycerol (n-C18:0) [periplasm] → 2-Acyl-sn-glycero-3-phosphoglycerol (n-C18:0) [cytosol] | several | - | k141_1897_19 | -
2-Acyl-sn-glycero-3-phosphoglycerol (n-C18:1) transporter via facilitated diffusion (periplasm) | 2-Acyl-sn-glycero-3-phosphoglycerol (n-C18:1) [periplasm] → 2-Acyl-sn-glycero-3-phosphoglycerol (n-C18:1) [cytosol] | several | - | k141_1897_19 | -
2 ketogluconate transporter | 2-Dehydro-D-gluconate [periplasm] + H+ [periplasm] → 2-Dehydro-D-gluconate [cytosol] + H+ [cytosol] | several | - | k141_220_25 | -
D Glycerate 2 phosphate phosphate antiporter periplasm | D-Glycerate 2-phosphate [periplasm] + Phosphate [cytosol] → D-Glycerate 2-phosphate [cytosol] + Phosphate [periplasm] | several | - | k141_1488_139 | -
H+/Isovalerate symport (periplasm) | 3-Methylbutanoic acid [periplasm] + H+ [periplasm] → 3-Methylbutanoic acid [cytosol] + H+ [cytosol] | several | - | k141_1637_61 | -
Na+/Isovalerate symport (periplasm) | 3-Methylbutanoic acid [periplasm] + Sodium [periplasm] → 3-Methylbutanoic acid [cytosol] + Sodium [cytosol] | several | - | k141_1637_61 | -
3OXOADPt LPAREN pp RPAREN | 3-Oxoadipate [periplasm] + H+ [periplasm] → 3-Oxoadipate [cytosol] + H+ [cytosol] | several | - | k141_1561_39 | -
3 Phospho D glycerate phosphate antiporter periplasm | 3-Phospho-D-glycerate [periplasm] + Phosphate [cytosol] → 3-Phospho-D-glycerate [cytosol] + Phosphate [periplasm] | several | - | k141_1488_139 | -
P-aminobenzoyl glutamate:H+ symporter | 4-aminobenzoyl-glutamate [periplasm] + H+ [periplasm] → 4-aminobenzoyl-glutamate [cytosol] + H+ [cytosol] | several | - | k141_1943_11 | -
4 hydroxyphenylacetate transport in via proton symport periplasm | 4-Hydroxyphenylacetate [periplasm] + H+ [periplasm] → 4-Hydroxyphenylacetate [cytosol] + H+ [cytosol] | several | - | k141_1488_132 | -
4 hydroxyphenylacetate transport in via proton symport periplasm | 4 Hydroxyphenylacetic acid C8H8O3 [periplasm] + H+ [periplasm] → 4 Hydroxyphenylacetic acid C8H8O3 [cytosol] + H+ [cytosol] | several | - | k141_1488_132 | -
4-hydroxy-L-threonine transport | 4-Hydroxy-L-threonine [periplasm] + H+ [periplasm] → 4-Hydroxy-L-threonine [cytosol] + H+ [cytosol] | several | - | k141_1004_47 | -
5-Dehydro-D-gluconate transport via proton symport, reversible (periplasm) | 5-Dehydro-D-gluconate [periplasm] + H+ [periplasm] → 5-Dehydro-D-gluconate [cytosol] + H+ [cytosol] | several | - | k141_781_10 | -
5-Methylthio-D-ribose transport via proton symport (periplasm) | 5-Methylthio-D-ribose [periplasm] + H+ [periplasm] → 5-Methylthio-D-ribose [cytosol] + H+ [cytosol] | several | - | - | -
Acetoacetate transport via proton symport  (periplasm) | Acetoacetate [periplasm] + H+ [periplasm] → Acetoacetate [cytosol] + H+ [cytosol] | several | - | k141_1033_124 | -
Acetaldehyde reversible transport (periplasm) | Acetaldehyde [periplasm] ⇌ Acetaldehyde [cytosol] | several | - | none (spontaneous) | -
N-acetylneuraminate proton symport (periplasm) | N-Acetylneuraminate [periplasm] + H+ [periplasm] → N-Acetylneuraminate [cytosol] + H+ [cytosol] | several | - | k141_1511_11 | -
Cisaconitate transport periplasm | Cis-Aconitate [periplasm] → Cis-Aconitate [cytosol] | several | - | - | -
O-Acetyl-L-serine export via facilitated transport | O-Acetyl-L-serine [cytosol] → O-Acetyl-L-serine [periplasm] | several | - | k141_1561_30 or k141_602_44 | -
Acetate reversible transport via proton symport (periplasm) | Acetate [periplasm] + H+ [periplasm] → Acetate [cytosol] + H+ [cytosol] | several | - | k141_1209_76 or k141_1637_61 | -
Na+/Acetate symport (periplasm) | Acetate [periplasm] + Sodium [periplasm] → Acetate [cytosol] + Sodium [cytosol] | several | - | k141_1637_61 | -
Acetate transport in via proton symport | Acetate [periplasm] + 2 H+ [periplasm] → Acetate [cytosol] + 2 H+ [cytosol] | several | - | k141_1218_35 | -
Adenine transport via proton symport (reversible) (periplasm) | Adenine [periplasm] + H+ [periplasm] → Adenine [cytosol] + H+ [cytosol] | several | - | k141_1032_60 or k141_1032_70 or k141_220_3 | -
Adenosine transport in via proton symport (periplasm) | Adenosine [periplasm] + H+ [periplasm] → Adenosine [cytosol] + H+ [cytosol] | several | - | k141_1188_4 or k141_1488_1 | -
AEP transport via ABC system periplasm | 2-Aminoethylphosphonate [periplasm] + ATP [cytosol] + H2O [cytosol] → 2-Aminoethylphosphonate [cytosol] + ADP [cytosol] + H+ [cytosol] + Phosphate [cytosol] | several | - | k141_374_104 or (k141_1209_132 and k141_540_41) or (k141_1637_100 and k141_1637_101 and k141_1637_99) | -
Aminoimidazole riboside facilitated transport periplasm | Aminoimidazole-riboside [periplasm] ⇌ Aminoimidazole-riboside [cytosol] | several | - | - | -
2-oxoglutarate reversible transport via symport (periplasm) | 2-Oxoglutarate [periplasm] + H+ [periplasm] → 2-Oxoglutarate [cytosol] + H+ [cytosol] | several | - | k141_1561_39 | -
D-alanyl-D-alanine (DalaDala) transport via ABC system (periplasm) | D-Alanyl-D-alanine [periplasm] + ATP [cytosol] + H2O [cytosol] → ADP [cytosol] + D-Alanyl-D-alanine [cytosol] + H+ [cytosol] + Phosphate [cytosol] | several | - | (k141_1039_10 and k141_1039_11 and k141_1039_12 and k141_1039_8) or (k141_1039_10 and k141_1039_11 and k141_1039_12 and k141_1039_8 and k141_1039_9) or (k141_1218_18 and k141_1218_19 and k141_1218_20 and k141_1218_21 and k141_1218_22) | -
Allantoin transport in via proton symport (periplasm) | Allantoin [periplasm] + H+ [periplasm] → Allantoin [cytosol] + H+ [cytosol] | several | - | k141_161_13 | -
D-allose transport via ABC system (periplasm) | D-Allose [periplasm] + ATP [cytosol] + H2O [cytosol] → ADP [cytosol] + D-Allose [cytosol] + H+ [cytosol] + Phosphate [cytosol] | several | - | k141_1637_82 and k141_1637_83 and k141_1637_84 | -
Ampicilin transport  periplasm | Ampicillin [periplasm] → Ampicillin [cytosol] | several | - | - | -
L-asparagine reversible transport via proton symport (periplasm) | L-Asparagine [periplasm] + H+ [periplasm] → L-Asparagine [cytosol] + H+ [cytosol] | several | - | k141_583_9 | -
Arsenite efflux via ATP hydrolysis (periplasm) | Arsenite [cytosol] + ATP [cytosol] + H2O [cytosol] → ADP [cytosol] + Arsenite [periplasm] + H+ [cytosol] + Phosphate [cytosol] | several | 3.6.3.16 | k141_1037_17 | -
Arsenate reversible transport via symport (periplasm) | Arsenate [periplasm] + H+ [periplasm] → Arsenate [cytosol] + H+ [cytosol] | several | - | k141_1037_27 or k141_1421_51 | -
L-aspartate transport via ABC system (periplasm) | L-Aspartate [periplasm] + ATP [cytosol] + H2O [cytosol] → ADP [cytosol] + L-Aspartate [cytosol] + H+ [cytosol] + Phosphate [cytosol] | several | 3.6.3.21 | (k141_1213_72 and k141_1213_73 and k141_1213_74 and k141_1213_75) or (k141_1511_54 and k141_1511_55 and k141_1511_56 and k141_1511_57) | -
L-aspartate uptake via facillitated diffusion | L-Aspartate [periplasm] ⇌ L-Aspartate [cytosol] | several | - | k141_1885_11 | -
Succinate:aspartate antiporter (periplasm) | L-Aspartate [periplasm] + Succinate [cytosol] ⇌ L-Aspartate [cytosol] + Succinate [periplasm] | several | - | k141_1213_41 or k141_571_5 or k141_781_135 | -
Succinate transport via diffusion in (periplasm) | Succinate [periplasm] ⇌ Succinate [cytosol] | several | - | k141_1885_11 | -
Citrate transport via succinate antiport (periplasm) | Citrate [periplasm] + Succinate [cytosol] → Citrate [cytosol] + Succinate [periplasm] | several | - | k141_1213_32 | -
Succinate transport via proton symport (2 H) (periplasm) | 2 H+ [periplasm] + Succinate [periplasm] → 2 H+ [cytosol] + Succinate [cytosol] | several | - | k141_1209_76 or k141_1218_35 | -
Succinate:fumarate antiporter (periplasm) | Fumarate [periplasm] + Succinate [cytosol] ⇌ Fumarate [cytosol] + Succinate [periplasm] | several | - | k141_1213_41 or k141_571_5 or k141_781_135 | -
Fumarate transport via diffusion in (periplasm) | Fumarate [periplasm] ⇌ Fumarate [cytosol] | several | - | k141_1885_11 | -
Succintate transport via proton symport (3 H) (periplasm) | 3 H+ [periplasm] + Succinate [periplasm] → 3 H+ [cytosol] + Succinate [cytosol] | several | - | k141_571_5 or k141_781_135 | -
Succinate:malate antiporter (periplasm) | L-Malate [periplasm] + Succinate [cytosol] ⇌ L-Malate [cytosol] + Succinate [periplasm] | several | - | k141_1213_41 or k141_571_5 or k141_781_135 | -
Succinate:D-tartrate antiporter (periplasm) | Succinate [cytosol] + D-tartrate [periplasm] ⇌ Succinate [periplasm] + D-tartrate [cytosol] | several | - | k141_571_5 | -
Tartrate/succinate antiporter (periplasm) | Succinate [cytosol] + L-tartrate [periplasm] ⇌ Succinate [periplasm] + L-tartrate [cytosol] | several | - | k141_454_24 | -
Aspartate transport via proton symport (2 H) (periplasm) | L-Aspartate [periplasm] + 2 H+ [periplasm] → L-Aspartate [cytosol] + 2 H+ [cytosol] | several | - | k141_1218_35 | -
L-asparate transport via proton symport (3 H) (periplasm) | L-Aspartate [periplasm] + 3 H+ [periplasm] → L-Aspartate [cytosol] + 3 H+ [cytosol] | several | - | k141_571_5 or k141_781_135 | -
L-aspartate transport in via proton symport (periplasm) | L-Aspartate [periplasm] + H+ [periplasm] → L-Aspartate [cytosol] + H+ [cytosol] | several | - | k141_1637_71 | -
Beta-alanine transport in via proton symport (periplasm) | Beta-Alanine [periplasm] + H+ [periplasm] → Beta-Alanine [cytosol] + H+ [cytosol] | several | - | k141_1267_92 or k141_654_31 or k141_781_59 | -
Biotin transport via proton symport (periplasm) | Biotin [periplasm] + H+ [periplasm] → Biotin [cytosol] + H+ [cytosol] | several | - | - | -
Butanesulfonate transport via ABC system (periplasm) | ATP [cytosol] + Butanesulfonate [periplasm] + H2O [cytosol] → ADP [cytosol] + Butanesulfonate [cytosol] + H+ [cytosol] + Phosphate [cytosol] | several | - | k141_308_61 or k141_550_127 or (k141_308_58 and k141_308_61) or (k141_550_126 and k141_550_127) or (k141_308_58 and k141_308_59 and k141_308_61) or (k141_550_126 and k141_550_127 and k141_550_128) | -
Butyrate transport via proton symport, reversible (periplasm) | Butyrate (n-C4:0) [periplasm] + H+ [periplasm] → Butyrate (n-C4:0) [cytosol] + H+ [cytosol] | several | - | k141_1033_124 or k141_1637_61 | -
Butyrate transport via sodium symport (periplasm) | Butyrate (n-C4:0) [periplasm] + Sodium [periplasm] → Butyrate (n-C4:0) [cytosol] + Sodium [cytosol] | several | - | k141_1637_61 | -
Benzoate transport in via proton symport (periplasm) | Benzoate [periplasm] + H+ [periplasm] → Benzoate [cytosol] + H+ [cytosol] | several | - | k141_550_136 | -
Benzoate transport in via proton symport  2H | Benzoate [periplasm] + 2 H+ [periplasm] → Benzoate [cytosol] + 2 H+ [cytosol] | several | - | k141_1218_35 | -
Calcium transport via ABC system (periplasm) | ATP [cytosol] + Calcium [periplasm] + H2O [cytosol] → ADP [cytosol] + Calcium [cytosol] + H+ [cytosol] + Phosphate [cytosol] | several | 3.6.3.8 | k141_781_30 | -
L-Cysteinylglycine (Cys-Gly) transport via ABC system (periplasm) | ATP [cytosol] + Cys Gly [periplasm] + H2O [cytosol] → ADP [cytosol] + Cys Gly [cytosol] + H+ [cytosol] + Phosphate [cytosol] | several | - | k141_1218_18 and k141_1218_19 and k141_1218_20 and k141_1218_21 and k141_1218_22 | -
Citrate proton symport periplasm | Citrate [periplasm] + H+ [periplasm] → Citrate [cytosol] + H+ [cytosol] | several | - | k141_1561_39 or k141_652_11 | -
Chloramphenicol transport via diffusion  periplasm to cytosol | Chloramphenicol [periplasm] → Chloramphenicol [cytosol] | several | - | - | -
CO2 transporter via diffusion (periplasm) | CO2 [periplasm] ⇌ CO2 [cytosol] | several | - | none (spontaneous) | -
Coprogen transport via ABC system (periplasm) | ATP [cytosol] + Coprogen [periplasm] + H2O [cytosol] → ADP [cytosol] + Coprogen [cytosol] + H+ [cytosol] + Phosphate [cytosol] | several | - | k141_1209_214 and k141_1209_215 and k141_1209_216 | -
Creatine transport via proton symport  reversible  periplasm | Creatine cytosol [periplasm] + H+ [periplasm] → Creatine cytosol [cytosol] + H+ [cytosol] | several | - | k141_135_4 | -
L-carnitine transport via ABC system (periplasm) | ATP [cytosol] + L-Carnitine [periplasm] + H2O [cytosol] → ADP [cytosol] + L-Carnitine [cytosol] + H+ [cytosol] + Phosphate [cytosol] | several | - | (k141_1033_31 and k141_1033_32) or (k141_1267_77 and k141_1267_78) or (k141_1267_76 and k141_1267_77 and k141_1267_78) | -
L-carnitine outward transport (H+ antiport) | L-Carnitine [periplasm] + H+ [periplasm] → L-Carnitine [cytosol] + H+ [cytosol] | several | - | k141_135_4 | -
Carnitine/butyrobetaine antiporter (periplasm) | L-Carnitine [periplasm] + Gamma-butyrobetaine [cytosol] → L-Carnitine [cytosol] + Gamma-butyrobetaine [periplasm] | several | - | k141_1209_107 | -
Cytosine transport in via proton symport (periplasm) | Cytosine [periplasm] + H+ [periplasm] → Cytosine [cytosol] + H+ [cytosol] | several | - | k141_550_153 | -
Crotonobetaine transport via ABC system (periplasm) | ATP [cytosol] + Crotonobetaine [periplasm] + H2O [cytosol] → ADP [cytosol] + Crotonobetaine [cytosol] + H+ [cytosol] + Phosphate [cytosol] | several | - | k141_1267_76 and k141_1267_77 and k141_1267_78 | -
Cronobetaine outward transport (H+ antiport) | Crotonobetaine [periplasm] + H+ [periplasm] ⇌ Crotonobetaine [cytosol] + H+ [cytosol] | several | - | k141_135_4 | -
Copper transport via ABC system (periplasm) | ATP [cytosol] + Copper [periplasm] + H2O [cytosol] → ADP [cytosol] + Copper [cytosol] + H+ [cytosol] + Phosphate [cytosol] | several | 3.6.3.4 | k141_550_14 or (k141_1054_64 and k141_1513_4) | -
Cyanate transport via proton symport  periplasm | Hydrogen cyanide [periplasm] + H+ [periplasm] → Hydrogen cyanide [cytosol] + H+ [cytosol] | several | - | k141_1625_7 or k141_550_148 | -
Cyanate transport via proton symport (periplasm) | Cyanate [periplasm] + H+ [periplasm] → Cyanate [cytosol] + H+ [cytosol] | several | - | k141_550_148 | -
D-cysteine uptake via ABC system (periplasm) | ATP [cytosol] + D-Cysteine [periplasm] + H2O [cytosol] → ADP [cytosol] + D-Cysteine [cytosol] + H+ [cytosol] + Phosphate [cytosol] | several | - | - | -
Cytidine transport in via proton symport (periplasm) | Cytidine [periplasm] + H+ [periplasm] → Cytidine [cytosol] + H+ [cytosol] | several | - | k141_1188_4 or k141_1488_1 | -
Co transport via diffusion (periplasm to cytosol) | Carbon monoxide [periplasm] ⇌ Carbon monoxide [cytosol] | several | - | none (spontaneous) | -
Deoxyadenosine transport in via proton symport (periplasm) | Deoxyadenosine [periplasm] + H+ [periplasm] → Deoxyadenosine [cytosol] + H+ [cytosol] | several | - | k141_1188_4 or k141_1488_1 | -
D-alanine transport via ABC peptide transporter | D-Alanine [periplasm] + ATP [cytosol] + H2O [cytosol] → ADP [cytosol] + D-Alanine [cytosol] + H+ [cytosol] + Phosphate [cytosol] | several | - | k141_2066_24 and k141_2066_27 and k141_2066_28 and k141_2066_29 and k141_2066_30 | -
D-alanine transport in via proton symport (periplasm) | D-Alanine [periplasm] + H+ [periplasm] → D-Alanine [cytosol] + H+ [cytosol] | several | - | k141_654_31 or k141_781_59 | -
M-diaminopimelic acid ABC transport (periplasm) | Meso-2,6-Diaminoheptanedioate [periplasm] + ATP [cytosol] + H2O [cytosol] → Meso-2,6-Diaminoheptanedioate [cytosol] + ADP [cytosol] + H+ [cytosol] + Phosphate [cytosol] | several | - | k141_1054_120 | -
Deoxycytidine transport in via proton symport (periplasm) | Deoxycytidine [periplasm] + H+ [periplasm] → Deoxycytidine [cytosol] + H+ [cytosol] | several | - | k141_1188_4 or k141_1488_1 | -
2-dehydro-3-deoxy-D-gluconate transport via proton symport, reversible (periplasm) | 2-Dehydro-3-deoxy-D-gluconate [periplasm] + H+ [periplasm] → 2-Dehydro-3-deoxy-D-gluconate [cytosol] + H+ [cytosol] | several | - | k141_6_58 | -
Deoxyguanosine transport in via proton symport (periplasm) | Deoxyguanosine [periplasm] + H+ [periplasm] → Deoxyguanosine [cytosol] + H+ [cytosol] | several | - | k141_1188_4 | -
Dihydroxyacetone transport via facilitated diffusion (periplasm) | Dihydroxyacetone [periplasm] ⇌ Dihydroxyacetone [cytosol] | several | - | - | -
Deoxyinosine transport in via proton symport (periplasm) | Deoxyinosine [periplasm] + H+ [periplasm] → Deoxyinosine [cytosol] + H+ [cytosol] | several | - | k141_1188_4 | -
Deoxy D ribose transport via proton symport periplasm | Deoxyribose [periplasm] + H+ [periplasm] → Deoxyribose [cytosol] + H+ [cytosol] | several | - | k141_1897_51 | -
D-serine transport in via proton symport (periplasm) | H+ [periplasm] + D-Serine [periplasm] → H+ [cytosol] + D-Serine [cytosol] | several | - | k141_654_31 or k141_781_59 | -
Deoxyuridine transport in via proton symport (periplasm) | Deoxyuridine [periplasm] + H+ [periplasm] → Deoxyuridine [cytosol] + H+ [cytosol] | several | - | k141_1188_4 or k141_1488_1 | -
1-deoxy-d-xyluose transport | 1-deoxy-D-xylulose [periplasm] + H+ [periplasm] → 1-deoxy-D-xylulose [cytosol] + H+ [cytosol] | several | - | - | -
D-lactate transport via proton symport (periplasm) | H+ [periplasm] + D-Lactate [periplasm] → H+ [cytosol] + D-Lactate [cytosol] | several | - | k141_1032_10 or k141_1421_31 | -
Ethanolamine transport in via proton symport | Ethanolamine [periplasm] + H+ [periplasm] → Ethanolamine [cytosol] + H+ [cytosol] | several | - | k141_374_64 | -
Ethanesulfonate transport via ABC system (periplasm) | ATP [cytosol] + Ethanesulfonate [periplasm] + H2O [cytosol] → ADP [cytosol] + Ethanesulfonate [cytosol] + H+ [cytosol] + Phosphate [cytosol] | several | - | k141_308_61 or k141_550_127 or (k141_308_58 and k141_308_61) or (k141_550_126 and k141_550_127) or (k141_308_58 and k141_308_59 and k141_308_61) or (k141_550_126 and k141_550_127 and k141_550_128) | -
Ethanol reversible transport via diffusion (periplasm) | Ethanol [periplasm] ⇌ Ethanol [cytosol] | several | - | none (spontaneous) | -
Fructose-6-phosphate transport via phosphate antiport (periplasm) | D-Fructose 6-phosphate [periplasm] + 2 Phosphate [cytosol] → D-Fructose 6-phosphate [cytosol] + 2 Phosphate [periplasm] | several | - | k141_1032_72 | -
Fatty-acid--CoA ligase (butanoate transport via vectoral Co-A coupling) | ATP [cytosol] + Butyrate (n-C4:0) [periplasm] + CoA [cytosol] + H+ [periplasm] → AMP [cytosol] + Butanoyl-CoA [cytosol] + H+ [cytosol] + Diphosphate [cytosol] | several | - | k141_652_22 | -
Fatty-acid--CoA ligase (isovalerate transport via vectoral Co-A coupling) | 3-Methylbutanoic acid [periplasm] + ATP [cytosol] + CoA [cytosol] + H+ [periplasm] → AMP [cytosol] + H+ [cytosol] + Isovaleryl-CoA [cytosol] + Diphosphate [cytosol] | several | - | k141_652_22 | -
Fatty-acid--CoA ligase (pentanoate / valerate transport via vectoral Co-A coupling) | ATP [cytosol] + CoA [cytosol] + H+ [periplasm] + Pentanoate [periplasm] → AMP [cytosol] + H+ [cytosol] + Diphosphate [cytosol] + Pentanoyl-CoA [cytosol] | several | - | k141_1054_9 or k141_1625_96 or k141_652_22 | -
FAD transporter, periplasm | FAD [cytosol] → FAD [periplasm] | several | - | k141_652_8 | -
Formaldehyde transport via diffusion (periplasm) | Formaldehyde [periplasm] ⇌ Formaldehyde [cytosol] | several | - | none (spontaneous) | -
Iron (III) transport via ABC system (GTP) (periplasm) | Iron (Fe3+) [periplasm] + GTP [cytosol] + H2O [cytosol] → Iron (Fe3+) [cytosol] + GDP [cytosol] + H+ [cytosol] + Phosphate [cytosol] | several | - | k141_232_19 | -
Enterochelin transport2 via ABC system periplasm | ATP [cytosol] + Enterochelin [cytosol] + H2O [cytosol] → ADP [cytosol] + Enterochelin [periplasm] + H+ [cytosol] + Phosphate [cytosol] | several | - | k141_308_39 or k141_550_49 | -
Enterochelin transport (secretion) | Enterochelin [cytosol] + H+ [periplasm] → Enterochelin [periplasm] + H+ [cytosol] | several | - | k141_1213_10 | -
FMN transporter, periplasm | FMN C17H19N4O9P [cytosol] → FMN C17H19N4O9P [periplasm] | several | - | k141_652_8 | -
Formamide transport | Formamide [cytosol] ⇌ Formamide [periplasm] | several | - | - | -
Fructoselysine transport via proton symport (periplasm) | Fructoselysine [periplasm] + H+ [periplasm] → Fructoselysine [cytosol] + H+ [cytosol] | several | - | k141_232_57 | -
D-fructuronate transport via proton symport, reversible (periplasm) | D-Fructuronate [periplasm] + H+ [periplasm] → D-Fructuronate [cytosol] + H+ [cytosol] | several | - | k141_1293_19 | -
L-fucose transport via proton symport (periplasm) | L-Fucose [periplasm] + H+ [periplasm] → L-Fucose [cytosol] + H+ [cytosol] | several | - | k141_1897_51 | -
Fumarate transport via proton symport (2 H) (periplasm) | Fumarate [periplasm] + 2 H+ [periplasm] → Fumarate [cytosol] + 2 H+ [cytosol] | several | - | k141_1218_35 | -
Fumarate transport via proton symport (3 H) (periplasm) | Fumarate [periplasm] + 3 H+ [periplasm] → Fumarate [cytosol] + 3 H+ [cytosol] | several | - | k141_1213_41 or k141_571_5 or k141_781_135 | -
Sn-glycerol-3-phosphocholine transport via ABC system (periplasm) | ATP [cytosol] + Sn-Glycero-3-phosphocholine [periplasm] + H2O [cytosol] → ADP [cytosol] + Sn-Glycero-3-phosphocholine [cytosol] + H+ [cytosol] + Phosphate [cytosol] | several | - | k141_2066_31 and k141_2066_32 and k141_2066_33 and k141_2066_34 | -
Sn-glycerol-3-phosphoethanolamine transport via ABC system (periplasm) | ATP [cytosol] + Sn-Glycero-3-phosphoethanolamine [periplasm] + H2O [cytosol] → ADP [cytosol] + Sn-Glycero-3-phosphoethanolamine [cytosol] + H+ [cytosol] + Phosphate [cytosol] | several | - | k141_2066_31 and k141_2066_32 and k141_2066_33 and k141_2066_34 | -
Sn-glycerol-3-phosphoglycerol transport via ABC system (periplasm) | ATP [cytosol] + Glycerophosphoglycerol [periplasm] + H2O [cytosol] → ADP [cytosol] + Glycerophosphoglycerol [cytosol] + H+ [cytosol] + Phosphate [cytosol] | several | - | k141_2066_31 and k141_2066_32 and k141_2066_33 and k141_2066_34 | -
Sn-glycerol-3-phosphoethanolamine transport via ABC system (periplasm) | ATP [cytosol] + Sn-Glycero-3-phospho-1-inositol [periplasm] + H2O [cytosol] → ADP [cytosol] + Sn-Glycero-3-phospho-1-inositol [cytosol] + H+ [cytosol] + Phosphate [cytosol] | several | - | k141_2066_31 and k141_2066_32 and k141_2066_33 and k141_2066_34 | -
Sn-glycerol-3-phosphoserine transport via ABC system (periplasm) | ATP [cytosol] + Glycerophosphoserine [periplasm] + H2O [cytosol] → ADP [cytosol] + Glycerophosphoserine [cytosol] + H+ [cytosol] + Phosphate [cytosol] | several | - | k141_2066_31 and k141_2066_32 and k141_2066_33 and k141_2066_34 | -
Glucose-6-phosphate transport via phosphate antiport (periplasm) | D-Glucose 6-phosphate [periplasm] + 2 Phosphate [cytosol] → D-Glucose 6-phosphate [cytosol] + 2 Phosphate [periplasm] | several | - | k141_1032_72 | -
L-galactonate transport via proton symport (periplasm) | L-Galactonate [periplasm] + H+ [periplasm] → L-Galactonate [cytosol] + H+ [cytosol] | several | - | k141_1209_22 | -
D-galactonate transport via proton symport (periplasm) | D-Galactonate [periplasm] + H+ [periplasm] → D-Galactonate [cytosol] + H+ [cytosol] | several | - | k141_220_25 | -
D-galactarte transport via proton symport, reversible (periplasm) | D-Galactarate [periplasm] + H+ [periplasm] → D-Galactarate [cytosol] + H+ [cytosol] | several | - | k141_1004_55 or k141_1488_132 or k141_1897_63 or k141_220_25 | -
D-galacturonate transport via proton symport, reversible (periplasm) | D-Galacturonate [periplasm] + H+ [periplasm] → D-Galacturonate [cytosol] + H+ [cytosol] | several | - | k141_1004_26 or (k141_781_69 and k141_781_70) | -
D-galactose transport via ABC system (periplasm) | ATP [cytosol] + D-Galactose [periplasm] + H2O [cytosol] → ADP [cytosol] + D-Galactose [cytosol] + H+ [cytosol] + Phosphate [cytosol] | several | 3.6.3.17 | (k141_1033_50 and k141_1033_51 and k141_1033_52) or (k141_781_41 and k141_781_42 and k141_781_44) or (k141_781_41 and k141_781_42 and k141_781_43 and k141_781_44) | -
D-galactose transport in via proton symport (periplasm) | D-Galactose [periplasm] + H+ [periplasm] → D-Galactose [cytosol] + H+ [cytosol] | several | - | k141_936_92 | -
D-Glucosamine 6-phosphate transport via phosphate antiport (periplasm) | D-Glucosamine 6-phosphate [periplasm] + 2 Phosphate [cytosol] → D-Glucosamine 6-phosphate [cytosol] + 2 Phosphate [periplasm] | several | - | k141_1032_72 | -
D-gluconate transport via proton symport, reversible (periplasm) | D-Gluconate [periplasm] + H+ [periplasm] → D-Gluconate [cytosol] + H+ [cytosol] | several | - | k141_1293_19 or k141_2066_47 or k141_232_13 or k141_781_10 | -
D-glucarate transport via proton symport, reversible (periplasm) | D-Glucarate [periplasm] + H+ [periplasm] → D-Glucarate [cytosol] + H+ [cytosol] | several | - | k141_1004_55 or k141_1488_132 or k141_1897_63 or k141_220_25 | -
D-glucuronate transport via proton symport, reversible (periplasm) | D-Glucuronate [periplasm] + H+ [periplasm] → D-Glucuronate [cytosol] + H+ [cytosol] | several | - | k141_1004_26 or k141_6_58 or (k141_781_69 and k141_781_70) | -